One subsystem of reduced_model_S3 (LewisLabUCSD/iCHO3K), a genome-scale metabolic model of an organism or community that the file does not name: 1428 reactions and 131 genes (part 4 of 8).

565. Stearoyl Coenzyme A 9-Desaturase
   H+ + o2 + NADPH + stearoyl-coa (n-c18:0coa) → 2 h2o + NADP+ + (7Z)-octadecenoyl-CoA  (cytosol)
   Genes: LOC100750890 or Scd5

566. Palmitoyl Coenzyme A Hydrolase
   h2o + (7Z)-octadecenoyl-CoA → H+ + CoA + 7z-octadecenoic acid  (cytosol)
   Genes: LOC100753222 or LOC100753824 or Acot7 or Baat or LOC100756541 or Them5 or Them4 or LOC100772859 or LOC100773433 or LOC118238884

567. Very-Long-Chain 3-Oxoacyl Coenzyme A Synthase
   H+ + malonyl coa c24h33n7o19p3s + (7Z)-octadecenoyl-CoA → co2 + CoA + (9Z)-3-oxoicosenoyl-CoA(4-)  (cytosol)
   Genes: Elovl5 or Elovl1 or Elovl4 or Elovl3 or Elovl7 or LOC100763438 or Elovl2

568. Very-Long-Chain 3-Oxoacyl Coenzyme A Reductase
   H+ + NADPH + (9Z)-3-oxoicosenoyl-CoA(4-) → NADP+ + 3(s)-hydroxy-9-cis-eicosenoyl coenzyme a  (cytosol)
   Genes: Hsd17b12

569. Very-Long-Chain (3R)-3-Hydroxyacyl Coenzyme A Dehydratase
   3(s)-hydroxy-9-cis-eicosenoyl coenzyme a → h2o + trans,cis-2,9-eicosadienoyl coenzyme a  (cytosol)
   Genes: Hacd3 or Higd2a or Hacd1 or Hacd4 or Hacd2

570. Very-Long-Chain Enoyl Coenzyme A Reductase
   H+ + NADPH + trans,cis-2,9-eicosadienoyl coenzyme a → NADP+ + 9z-eicosenoyl coenzyme a  (cytosol)
   Genes: Tecr or Tecrl

571. Long-Chain-Fatty-Acid Coenzyme A Ligase
   atp c10h12n5o13p3 + CoA + 9z-eicosenoic acid ⇌ amp c10h12n5o7p + diphosphate + 9z-eicosenoyl coenzyme a  (cytosol)
   Genes: Acsl4 or Acsbg1 or Acsl3 or Acsbg2 or Slc27a2 or Acsl1 or Acsl6 or Acsl5

572. Palmitoyl Coenzyme A Hydrolase
   h2o + 9z-eicosenoyl coenzyme a → H+ + CoA + 9z-eicosenoic acid  (cytosol)
   Genes: LOC100753222 or LOC100753824 or Acot7 or Baat or LOC100756541 or Them5 or Them4 or LOC100772859 or LOC100773433 or LOC118238884

573. Very-Long-Chain 3-Oxoacyl Coenzyme A Synthase
   H+ + malonyl coa c24h33n7o19p3s + 9z-eicosenoyl coenzyme a → co2 + CoA + 3-oxo-11cis-docosenoyl coenzyme a  (cytosol)
   Genes: Elovl5 or Elovl1 or Elovl4 or Elovl3 or Elovl7 or LOC100763438 or Elovl2

574. Very-Long-Chain 3-Oxoacyl Coenzyme A Reductase
   H+ + NADPH + 3-oxo-11cis-docosenoyl coenzyme a → NADP+ + 3(s)-hydroxy-11cis-docosenoyl coenzyme a  (cytosol)
   Genes: Hsd17b12

575. Very-Long-Chain (3R)-3-Hydroxyacyl Coenzyme A Dehydratase
   3(s)-hydroxy-11cis-docosenoyl coenzyme a → h2o + trans,cis-2,11-docosadienoyl coenzyme a  (cytosol)
   Genes: Hacd3 or Higd2a or Hacd1 or Hacd4 or Hacd2

576. Very-Long-Chain Enoyl Coenzyme A Reductase
   H+ + NADPH + trans,cis-2,11-docosadienoyl coenzyme a → NADP+ + 11z-docosenoyl coenzyme a  (cytosol)
   Genes: Tecr or Tecrl

577. Long-Chain-Fatty-Acid Coenzyme A Ligase
   atp c10h12n5o13p3 + CoA + 11z-docosenoic acid ⇌ amp c10h12n5o7p + diphosphate + 11z-docosenoyl coenzyme a  (cytosol)
   Genes: Acsl4 or Acsbg1 or Acsl3 or Acsbg2 or Slc27a2 or Acsl1 or Acsl6 or Acsl5

578. Palmitoyl Coenzyme A Hydrolase
   h2o + 11z-docosenoyl coenzyme a → H+ + CoA + 11z-docosenoic acid  (cytosol)
   Genes: LOC100753222 or LOC100753824 or Acot7 or Baat or LOC100756541 or Them5 or Them4 or LOC100772859 or LOC100773433 or LOC118238884

579. acyl-CoA thioesterase (C18:0)
   h2o + stearoyl-coa (n-c18:0coa) → H+ + CoA + octadecanoate (n-c18:0)  (cytosol)
   Genes: Acot7 or Acot11 or Acot13 or LOC100773433

580. C180 fatty acid activation
   atp c10h12n5o13p3 + CoA + octadecanoate (n-c18:0) → amp c10h12n5o7p + diphosphate + stearoyl-coa (n-c18:0coa)  (cytosol)
   Genes: Acsl1 or Acsl3 or Acsbg1 or Acsl4 or Acsl6 or LOC100772169 or Acsbg2 or Acsl5 or LOC100773414 or Slc27a3

581. RE0565, EC 2.3.1.199
   H+ + stearoyl-coa (n-c18:0coa) + malonyl coa c24h33n7o19p3s → co2 + CoA + 3-oxoicosanoyl-coa(4-)  (cytosol)
   Genes: Elovl4 or LOC100763438 or Elovl5 or Elovl2

582. RE0566
   H+ + NADPH + 3-oxoicosanoyl-coa(4-) ⇌ NADP+ + 3-hydroxyeicosanoyl-coa (4-)  (cytosol)

583. RE0567
   3-hydroxyeicosanoyl-coa (4-) ⇌ h2o + trans-2-icosenoyl-CoA(4-)  (cytosol)

584. RE0568
   H+ + NADPH + trans-2-icosenoyl-CoA(4-) ⇌ NADP+ + arachidyl coenzyme a  (cytosol)
   Genes: Rpl14

585. RE0569
   H+ + arachidyl coenzyme a + malonyl coa c24h33n7o19p3s → co2 + CoA + 3-oxodocosanoyl-coa(4-)  (cytosol)
   Genes: Elovl4 or LOC100763438 or Elovl5 or Elovl2

586. RE0570, EC 1.1.1.330
   H+ + NADPH + 3-oxodocosanoyl-coa(4-) ⇌ NADP+ + 3-hydroxydocosanoyl-coa (4-)  (cytosol)

587. RE0571, EC 4.2.1.134
   3-hydroxydocosanoyl-coa (4-) ⇌ h2o + (2e)-docosenoyl coenzyme a  (cytosol)

588. Very-Long-Chain Enoyl Coenzyme A Reductase
   H+ + NADPH + (2e)-docosenoyl coenzyme a → NADP+ + docosanoyl coenzyme a  (cytosol)
   Genes: Tecr or Tecrl

589. Very-Long-Chain 3-Oxoacyl Coenzyme A Synthase
   H+ + malonyl coa c24h33n7o19p3s + docosanoyl coenzyme a → co2 + CoA + 3-oxotetracosanoyl-coa  (cytosol)
   Genes: Elovl5 or Elovl1 or Elovl4 or Elovl3 or Elovl7 or LOC100763438 or Elovl2

590. RE0574, EC 1.1.1.330
   H+ + NADPH + 3-oxotetracosanoyl-coa ⇌ NADP+ + 3-hydroxytetracosanoyl-coa  (cytosol)

591. RE0575
   3-hydroxytetracosanoyl-coa ⇌ h2o + (2e)-tetracosenoyl-coa  (cytosol)

592. RE0576
   H+ + NADPH + (2e)-tetracosenoyl-coa ⇌ NADP+ + Lignoceroyl coenzyme A  (cytosol)

593. Very-Long-Chain 3-Oxoacyl Coenzyme A Synthase
   H+ + Lignoceroyl coenzyme A + malonyl coa c24h33n7o19p3s → co2 + CoA + 3-oxohexacosyl coenzyme a  (cytosol)
   Genes: Elovl5 or Elovl1 or Elovl4 or Elovl3 or Elovl7 or LOC100763438 or Elovl2

594. Very-Long-Chain 3-Oxoacyl Coenzyme A Reductase
   H+ + NADPH + 3-oxohexacosyl coenzyme a → NADP+ + 3-hydroxyhexacosanoyl coenzyme a  (cytosol)
   Genes: Hsd17b12

595. Very-Long-Chain (3R)-3-Hydroxyacyl Coenzyme A Dehydratase
   3-hydroxyhexacosanoyl coenzyme a → h2o + (2e)-hexacosenoyl coenzyme a  (cytosol)
   Genes: Hacd3 or Higd2a or Hacd1 or Hacd4 or Hacd2

596. Very-Long-Chain Enoyl Coenzyme A Reductase
   H+ + NADPH + (2e)-hexacosenoyl coenzyme a → NADP+ + hexacosanoyl coa n c260coa c47h82n7o17p3s  (cytosol)
   Genes: Tecr or Tecrl

597. fatty-acid--CoA ligase (n-C26:0)
   atp c10h12n5o13p3 + CoA + Hexacosanoic acid ⇌ amp c10h12n5o7p + diphosphate + hexacosanoyl coa n c260coa c47h82n7o17p3s  (cytosol)
   Genes: Slc27a5

598. Palmitoyl Coenzyme A Hydrolase
   h2o + hexacosanoyl coa n c260coa c47h82n7o17p3s → H+ + CoA + Hexacosanoic acid  (cytosol)
   Genes: LOC100753222 or LOC100753824 or Acot7 or Baat or LOC100756541 or Them5 or Them4 or LOC100772859 or LOC100773433 or LOC118238884

599. acyl-CoA thioesterase (C24:0)
   h2o + Lignoceroyl coenzyme A → H+ + CoA + lignoceric acid  (cytosol)
   Genes: Acot7 or Acot11 or Acot13 or LOC100773433 or Acot6

600. fatty-acid--CoA ligase
   atp c10h12n5o13p3 + CoA + lignoceric acid → amp c10h12n5o7p + diphosphate + Lignoceroyl coenzyme A  (cytosol)
   Genes: Acsf3 or Slc27a1 or Acsbg2 or LOC100773414 or Slc27a2 or Slc27a3 or Slc27a4 or Slc27a5 or Slc27a6

601. acyl-CoA thioesterase (C22:0)
   h2o + docosanoyl coenzyme a → H+ + CoA + behenate, docosanoate  (cytosol)
   Genes: Acot7 or Acot11 or Acot13 or LOC100773433 or Acot6

602. acyl-CoA thioesterase (C20:0)
   h2o + arachidyl coenzyme a → H+ + CoA + arachidic acid  (cytosol)
   Genes: Acot7 or Acot13 or LOC100773433

603. fatty-acid--CoA ligase
   atp c10h12n5o13p3 + CoA + arachidic acid → amp c10h12n5o7p + diphosphate + arachidyl coenzyme a  (cytosol)
   Genes: Acsl1 or Acsl3 or Acsl4 or Acsl5 or Acsl6 or Acsbg2 or LOC100773414

604. RE3110
   H+ + stearidonyl coenzyme a + malonyl coa c24h33n7o19p3s → co2 + CoA + 3-oxo-eicosa-8,11,14,17-all-cis-tetraenoyl-coa  (cytosol)
   Genes: Elovl4 or LOC100763438 or Elovl5 or Elovl2

605. RE3112
   H+ + NADPH + 3-oxo-eicosa-8,11,14,17-all-cis-tetraenoyl-coa ⇌ NADP+ + 3(s)-hydroxy-all-cis-8,11,14,17-eicosatetraenoyl-coa  (cytosol)

606. RE3113
   3(s)-hydroxy-all-cis-8,11,14,17-eicosatetraenoyl-coa ⇌ h2o + eicosa-2e,8z,11z,14z,17z-pentaenoyl-coa  (cytosol)

607. RE3106
   H+ + NADPH + eicosa-2e,8z,11z,14z,17z-pentaenoyl-coa ⇌ NADP+ + eicosatetranoyl coenzyme a  (cytosol)

608. Palmitoyl Coenzyme A Hydrolase
   h2o + eicosatetranoyl coenzyme a → H+ + CoA + eicosatetranoic acid  (cytosol)
   Genes: LOC100753222 or LOC100753824 or Acot7 or Baat or LOC100756541 or Them5 or Them4 or LOC100772859 or LOC100773433 or LOC118238884

609. fatty-acid--CoA ligase
   atp c10h12n5o13p3 + CoA + eicosatetranoic acid → amp c10h12n5o7p + diphosphate + eicosatetranoyl coenzyme a  (cytosol)
   Genes: Acsl1 or Acsl3 or Acsl4 or Acsl5 or Acsl6 or Acsbg1 or Slc27a6

610. HMR 2484
   H+ + o2 + NADPH + eicosatetranoyl coenzyme a → 2 h2o + NADP+ + timnodonyl coenzyme a  (cytosol)
   Genes: Fads2 or Fads1 or Fads3

611. Palmitoyl Coenzyme A Hydrolase
   h2o + timnodonyl coenzyme a → H+ + CoA + 5,8,11,14,17-eicosapentenoic acid  (cytosol)
   Genes: LOC100753222 or LOC100753824 or Acot7 or Baat or LOC100756541 or Them5 or Them4 or LOC100772859 or LOC100773433 or LOC118238884

612. fatty-acid--CoA ligase
   atp c10h12n5o13p3 + CoA + 5,8,11,14,17-eicosapentenoic acid → amp c10h12n5o7p + diphosphate + timnodonyl coenzyme a  (cytosol)
   Genes: Acsl1 or Acsl3 or Acsl4 or Acsl5 or Acsl6 or Acsbg1 or Slc27a6

613. RE3120
   H+ + timnodonyl coenzyme a + malonyl coa c24h33n7o19p3s → co2 + CoA + 3-oxo-docosa-7,10,13,16,19-all-cis-pentaenoyl-coa  (cytosol)
   Genes: Elovl4 or LOC100763438 or Elovl5 or Elovl2

614. RE3121
   H+ + NADPH + 3-oxo-docosa-7,10,13,16,19-all-cis-pentaenoyl-coa ⇌ NADP+ + 3(s)-hydroxy-docosa-7,10,13,16,19-all-cis-pentaenoyl-coa  (cytosol)

615. RE3122
   3(s)-hydroxy-docosa-7,10,13,16,19-all-cis-pentaenoyl-coa ⇌ h2o + 2-trans-7,10,13,16,19-all-cis-docosahexaenoyl-coa  (cytosol)

616. RE3119
   H+ + NADPH + 2-trans-7,10,13,16,19-all-cis-docosahexaenoyl-coa ⇌ NADP+ + clupanodonyl coa  (cytosol)

617. Palmitoyl Coenzyme A Hydrolase
   h2o + clupanodonyl coa → H+ + CoA + clupanodonic acid  (cytosol)
   Genes: LOC100753222 or LOC100753824 or Acot7 or Baat or LOC100756541 or Them5 or Them4 or LOC100772859 or LOC100773433 or LOC118238884

618. fatty-acid--CoA ligase
   atp c10h12n5o13p3 + CoA + clupanodonic acid → amp c10h12n5o7p + diphosphate + clupanodonyl coa  (cytosol)
   Genes: Acsl1 or Acsl3 or Slc27a2 or Slc27a2 or Acsl4 or Acsl6 or LOC100772169 or Acsbg2 or Acsl5 or LOC100773414

619. Prostaglandin-Endoperoxide Synthase
   H+ + 2 o2 + NADPH + 5,8,11,14,17-eicosapentenoic acid → h2o + NADP+ + pgh3  (cytosol)
   Genes: Ptgs2 or Ptgs1 or Tbcb

620. RE3170
   H+ + eicosatetranoyl coenzyme a + malonyl coa c24h33n7o19p3s → co2 + CoA + 3-oxo-docosa-10,13,16,19-all-cis-tetraenoyl-coa  (cytosol)
   Genes: Elovl4 or LOC100763438 or Elovl5 or Elovl2

621. RE3171
   H+ + NADPH + 3-oxo-docosa-10,13,16,19-all-cis-tetraenoyl-coa ⇌ NADP+ + 3(s)-hydroxy-docosa-10,13,16,19-all-cis-tetraenoyl-coa  (cytosol)

622. RE3172
   3(s)-hydroxy-docosa-10,13,16,19-all-cis-tetraenoyl-coa ⇌ h2o + trans,cis,cis,cis,cis-2,10,13,16,19-docosapentaenoyl-coa  (cytosol)

623. RE3169
   H+ + NADPH + trans,cis,cis,cis,cis-2,10,13,16,19-docosapentaenoyl-coa ⇌ NADP+ + all-cis-10,13,16,19-docosatetraenoyl-coa  (cytosol)

624. Long-Chain-Fatty-Acid Coenzyme A Ligase
   atp c10h12n5o13p3 + CoA + 10z,13z,16z,19z-docosatetraenoic acid ⇌ amp c10h12n5o7p + diphosphate + all-cis-10,13,16,19-docosatetraenoyl-coa  (cytosol)
   Genes: Acsl4 or Acsbg1 or Acsl3 or Acsbg2 or Slc27a2 or Acsl1 or Acsl6 or Acsl5

625. Palmitoyl Coenzyme A Hydrolase
   h2o + all-cis-10,13,16,19-docosatetraenoyl-coa → H+ + CoA + 10z,13z,16z,19z-docosatetraenoic acid  (cytosol)
   Genes: LOC100753222 or LOC100753824 or Acot7 or Baat or LOC100756541 or Them5 or Them4 or LOC100772859 or LOC100773433 or LOC118238884

626. RE3174
   H+ + malonyl coa c24h33n7o19p3s + all-cis-10,13,16,19-docosatetraenoyl-coa → co2 + CoA + 3-oxo-tetracosa-12,15,18,21-all-cis-tetraenoyl-coa  (cytosol)
   Genes: Elovl4 or LOC100763438 or Elovl5 or Elovl2

627. Very-Long-Chain 3-Oxoacyl Coenzyme A Synthase
   H+ + (9Z,12Z,15Z-Octadecatrienoyl) coenzyme A + malonyl coa c24h33n7o19p3s → co2 + CoA + 3-oxoeicosa-cis,cis,cis-11,14,17-trienoyl coenzyme a  (cytosol)
   Genes: Elovl5 or Elovl1 or Elovl4 or Elovl3 or Elovl7 or LOC100763438 or Elovl2

628. Very-Long-Chain 3-Oxoacyl Coenzyme A Reductase
   H+ + NADPH + 3-oxoeicosa-cis,cis,cis-11,14,17-trienoyl coenzyme a → NADP+ + (3s)-hydroxy-eicosa-cis,cis,cis-11,14,17-trienoyl coenzyme a  (cytosol)
   Genes: Hsd17b12

629. Very-Long-Chain (3R)-3-Hydroxyacyl Coenzyme A Dehydratase
   (3s)-hydroxy-eicosa-cis,cis,cis-11,14,17-trienoyl coenzyme a → h2o + trans,cis,cis,cis-2,11,14,17-eicosatetraenoyl coenzyme a  (cytosol)
   Genes: Hacd3 or Higd2a or Hacd1 or Hacd4 or Hacd2

630. Very-Long-Chain Enoyl Coenzyme A Reductase
   H+ + NADPH + trans,cis,cis,cis-2,11,14,17-eicosatetraenoyl coenzyme a → NADP+ + 11z,14z,17z-eicosatrienoyl coenzyme a  (cytosol)
   Genes: Tecr or Tecrl

631. Long-Chain-Fatty-Acid Coenzyme A Ligase
   atp c10h12n5o13p3 + CoA + 11z,14z,17z-eicosatrienoic acid ⇌ amp c10h12n5o7p + diphosphate + 11z,14z,17z-eicosatrienoyl coenzyme a  (cytosol)
   Genes: Acsl4 or Acsbg1 or Acsl3 or Acsbg2 or Slc27a2 or Acsl1 or Acsl6 or Acsl5

632. Palmitoyl Coenzyme A Hydrolase
   h2o + 11z,14z,17z-eicosatrienoyl coenzyme a → H+ + CoA + 11z,14z,17z-eicosatrienoic acid  (cytosol)
   Genes: LOC100753222 or LOC100753824 or Acot7 or Baat or LOC100756541 or Them5 or Them4 or LOC100772859 or LOC100773433 or LOC118238884

633. Very-Long-Chain 3-Oxoacyl Coenzyme A Synthase
   H+ + malonyl coa c24h33n7o19p3s + 11z,14z,17z-eicosatrienoyl coenzyme a → co2 + CoA + 3-oxo-docosa-13,16,19-all-cis-trienoyl coenzyme a  (cytosol)
   Genes: Elovl5 or Elovl1 or Elovl4 or Elovl3 or Elovl7 or LOC100763438 or Elovl2

634. Very-Long-Chain 3-Oxoacyl Coenzyme A Reductase
   H+ + NADPH + 3-oxo-docosa-13,16,19-all-cis-trienoyl coenzyme a → NADP+ + 3(s)-hydroxy-docosa-13,16,19-all-cis-trienoyl coenzyme a  (cytosol)
   Genes: Hsd17b12

635. Very-Long-Chain (3R)-3-Hydroxyacyl Coenzyme A Dehydratase
   3(s)-hydroxy-docosa-13,16,19-all-cis-trienoyl coenzyme a → h2o + trans,cis,cis,cis-2,13,16,19-docosatetraenoyl coenzyme a  (cytosol)
   Genes: Hacd3 or Higd2a or Hacd1 or Hacd4 or Hacd2

636. Very-Long-Chain Enoyl Coenzyme A Reductase
   H+ + NADPH + trans,cis,cis,cis-2,13,16,19-docosatetraenoyl coenzyme a → NADP+ + 13z,16z,19z-docosatrienoyl coenzyme a  (cytosol)
   Genes: Tecr or Tecrl

637. Long-Chain-Fatty-Acid Coenzyme A Ligase
   atp c10h12n5o13p3 + CoA + 13z,16z,19z-docosatrienoic acid ⇌ amp c10h12n5o7p + diphosphate + 13z,16z,19z-docosatrienoyl coenzyme a  (cytosol)
   Genes: Acsl4 or Acsbg1 or Acsl3 or Acsbg2 or Slc27a2 or Acsl1 or Acsl6 or Acsl5

638. Palmitoyl Coenzyme A Hydrolase
   h2o + 13z,16z,19z-docosatrienoyl coenzyme a → H+ + CoA + 13z,16z,19z-docosatrienoic acid  (cytosol)
   Genes: LOC100753222 or LOC100753824 or Acot7 or Baat or LOC100756541 or Them5 or Them4 or LOC100772859 or LOC100773433 or LOC118238884

639. acyl-coenzyme A thioesterase (n-C18:1CoA)
   h2o + cis-vaccenoyl CoA → H+ + CoA + vaccenic acid  (cytosol)
   Genes: Acot7 or Acot11 or Acot13 or Acot12 or Them4

640. fatty-acid--CoA ligase (n-C18:12)
   atp c10h12n5o13p3 + CoA + vaccenic acid → amp c10h12n5o7p + diphosphate + cis-vaccenoyl CoA  (cytosol)
   Genes: Acsl1 or Acsl3 or Acsbg1 or Acsl4 or Acsl6 or LOC100772169 or Acsbg2 or Acsl5 or LOC100773414 or Slc27a3

641. Very-Long-Chain 3-Oxoacyl Coenzyme A Synthase
   H+ + cis-vaccenoyl CoA + malonyl coa c24h33n7o19p3s → co2 + CoA + (13Z)-3-oxoicosenoyl-CoA(4-)  (cytosol)
   Genes: Elovl5 or Elovl1 or Elovl4 or Elovl3 or Elovl7 or LOC100763438 or Elovl2

642. Very-Long-Chain 3-Oxoacyl Coenzyme A Reductase
   H+ + NADPH + (13Z)-3-oxoicosenoyl-CoA(4-) → NADP+ + 3(s)-hydroxy-13-cis-eicosenoyl coenzyme a  (cytosol)
   Genes: Hsd17b12

643. Very-Long-Chain (3R)-3-Hydroxyacyl Coenzyme A Dehydratase
   3(s)-hydroxy-13-cis-eicosenoyl coenzyme a → h2o + trans,cis-2,13-eicosadienoyl coenzyme a  (cytosol)
   Genes: Hacd3 or Higd2a or Hacd1 or Hacd4 or Hacd2

644. Very-Long-Chain Enoyl Coenzyme A Reductase
   H+ + NADPH + trans,cis-2,13-eicosadienoyl coenzyme a → NADP+ + 13z-eicosenoyl coenzyme a  (cytosol)
   Genes: Tecr or Tecrl

645. Long-Chain-Fatty-Acid Coenzyme A Ligase
   atp c10h12n5o13p3 + CoA + 13z-eicosenoic acid ⇌ amp c10h12n5o7p + diphosphate + 13z-eicosenoyl coenzyme a  (cytosol)
   Genes: Acsl4 or Acsbg1 or Acsl3 or Acsbg2 or Slc27a2 or Acsl1 or Acsl6 or Acsl5

646. Palmitoyl Coenzyme A Hydrolase
   h2o + 13z-eicosenoyl coenzyme a → H+ + CoA + 13z-eicosenoic acid  (cytosol)
   Genes: LOC100753222 or LOC100753824 or Acot7 or Baat or LOC100756541 or Them5 or Them4 or LOC100772859 or LOC100773433 or LOC118238884

647. Fatty-Acyl Coenzyme A Synthase (N-C16:0CoA), EC 2.3.1.86
   3 H+ + 2 NADPH + malonyl coa c24h33n7o19p3s + tetradecanoyl-coa (n-c14:0coa) → h2o + co2 + 2 NADP+ + CoA + palmitoyl-coa (n-c16:0coa)  (cytosol)
   Genes: Fasn or ((Fasn and LOC100763438) and Elovl5 and Elovl2)

648. acyl-CoA thioesterase (C16:0)
   h2o + palmitoyl-coa (n-c16:0coa) → H+ + CoA + hexadecanoate (n-c16:0)  (cytosol)
   Genes: Acot7 or Acot11 or Acot13 or Acot12 or Them4

649. C160 fatty acid activation
   atp c10h12n5o13p3 + CoA + hexadecanoate (n-c16:0) → amp c10h12n5o7p + diphosphate + palmitoyl-coa (n-c16:0coa)  (cytosol)
   Genes: Acsl1 or Acsl3 or Acsbg1 or Acsl4 or Acsl6 or LOC100772169 or Acsbg2 or Acsl5 or LOC100773414 or Slc27a3

650. Fatty-Acyl Coenzyme A Synthase (N-C18:0CoA), EC 2.3.1.86
   3 H+ + 2 NADPH + palmitoyl-coa (n-c16:0coa) + malonyl coa c24h33n7o19p3s → h2o + co2 + 2 NADP+ + CoA + stearoyl-coa (n-c18:0coa)  (cytosol)
   Genes: Fasn or ((Fasn and LOC100763438) and Elovl5 and Elovl2)

651. GapFill-R07758
   H+ + palmitoyl-coa (n-c16:0coa) + malonyl coa c24h33n7o19p3s ⇌ co2 + CoA + 3-oxooctadecanoyl-coa(4-)  (cytosol)
   Genes: LOC100763438 or Elovl1 or Elovl7

652. Very-Long-Chain 3-Oxoacyl Coenzyme A Synthase
   H+ + palmitoyl-coa (n-c16:0coa) + malonyl coa c24h33n7o19p3s → co2 + CoA + 3-oxooctadecanoyl-coa(4-)  (cytosol)
   Genes: Elovl5 or Elovl1 or Elovl4 or Elovl3 or Elovl7 or LOC100763438 or Elovl2

653. BiGGRxn48
   H+ + o2 + NADPH + palmitoyl-coa (n-c16:0coa) ⇌ 2 h2o + NADP+ + hexadec-2-enoyl-CoA  (cytosol)
   Genes: LOC100751184 or Scd5

654. fatty-acid--CoA ligase (hexadecenoate)
   atp c10h12n5o13p3 + CoA + hexadecenoate (n-c16:1) ⇌ amp c10h12n5o7p + diphosphate + hexadec-2-enoyl-CoA  (cytosol)
   Genes: Acsl1 or Acsl3 or Acsbg1 or Acsl4 or Acsl6 or LOC100772169 or Acsbg2 or Acsl5 or LOC100773414 or Slc27a3

655. acyl-CoA thioesterase (C16:1)
   h2o + hexadec-2-enoyl-CoA → H+ + CoA + hexadecenoate (n-c16:1)  (cytosol)
   Genes: Acot7 or Acot11 or Acot13 or LOC100773433

656. EC:6.2.1.3
   atp c10h12n5o13p3 + CoA + hexadecenoate (n-c16:1) → amp c10h12n5o7p + diphosphate + trans-hexadec-2-enoyl-coa  (cytosol)
   Genes: Acsl4 or Acsl3 or Acsbg2 or Slc27a2 or Acsl1 or Acsl6 or Acsl5

657. RE3241
   H+ + hexadec-2-enoyl-CoA + malonyl coa c24h33n7o19p3s → co2 + CoA + 3-oxo-(9Z)-octadecenoyl-CoA  (cytosol)
   Genes: Elovl4 or LOC100763438 or Elovl5 or Elovl2

658. RE3242
   H+ + NADPH + 3-oxo-(9Z)-octadecenoyl-CoA ⇌ NADP+ + (S)-3-hyroxy-(9Z)-octadecenoyl-CoA  (cytosol)

659. RE3243
   (S)-3-hyroxy-(9Z)-octadecenoyl-CoA ⇌ h2o + (2E,9Z)-octadecadienoyl-CoA(4-)  (cytosol)

660. RE3244
   H+ + NADPH + (2E,9Z)-octadecadienoyl-CoA(4-) ⇌ NADP+ + octadecenoyl-coa (n-c18:1coa)  (cytosol)

661. HMR 2359
   H+ + o2 + NADPH + octadecenoyl-coa (n-c18:1coa) → 2 h2o + NADP+ + 6Z,9Z-octadecadienoyl-CoA  (cytosol)
   Genes: Fads2 or Fads1 or Fads3

662. acyl-CoA thioesterase (C18:22)
   h2o + 6Z,9Z-octadecadienoyl-CoA → H+ + CoA + linoelaidic acid (all trans c18:2)  (cytosol)
   Genes: Acot7 or Acot11 or Acot13 or LOC100773433

663. fatty-acid--CoA ligase
   atp c10h12n5o13p3 + CoA + linoelaidic acid (all trans c18:2) → amp c10h12n5o7p + diphosphate + 6Z,9Z-octadecadienoyl-CoA  (cytosol)
   Genes: Acsl1 or Acsl3 or Acsbg1 or Acsl4 or Acsl6 or LOC100772169 or Acsbg2 or Acsl5 or LOC100773414 or Slc27a3

664. Very-Long-Chain 3-Oxoacyl Coenzyme A Synthase
   H+ + malonyl coa c24h33n7o19p3s + 6Z,9Z-octadecadienoyl-CoA → co2 + CoA + 3-oxo-eicosadienoyl coenzyme a  (cytosol)
   Genes: Elovl5 or Elovl1 or Elovl4 or Elovl3 or Elovl7 or LOC100763438 or Elovl2

665. Very-Long-Chain 3-Oxoacyl Coenzyme A Reductase
   H+ + NADPH + 3-oxo-eicosadienoyl coenzyme a → NADP+ + 3(s)-hydroxy-3-oxo-eicosadienoyl coenzyme a  (cytosol)
   Genes: Hsd17b12

666. Very-Long-Chain (3R)-3-Hydroxyacyl Coenzyme A Dehydratase
   3(s)-hydroxy-3-oxo-eicosadienoyl coenzyme a → h2o + trans,cis-2,8,11-eicosatrienoyl coenzyme a  (cytosol)
   Genes: Hacd3 or Higd2a or Hacd1 or Hacd4 or Hacd2

667. Very-Long-Chain Enoyl Coenzyme A Reductase
   H+ + NADPH + trans,cis-2,8,11-eicosatrienoyl coenzyme a → NADP+ + 8z,11z-eicosadienoyl coenzyme a  (cytosol)
   Genes: Tecr or Tecrl

668. Long-Chain-Fatty-Acid Coenzyme A Ligase
   atp c10h12n5o13p3 + CoA + 8z,11z-eicosadienoic acid ⇌ amp c10h12n5o7p + diphosphate + 8z,11z-eicosadienoyl coenzyme a  (cytosol)
   Genes: Acsl4 or Acsbg1 or Acsl3 or Acsbg2 or Slc27a2 or Acsl1 or Acsl6 or Acsl5

669. Palmitoyl Coenzyme A Hydrolase
   h2o + 8z,11z-eicosadienoyl coenzyme a → H+ + CoA + 8z,11z-eicosadienoic acid  (cytosol)
   Genes: LOC100753222 or LOC100753824 or Acot7 or Baat or LOC100756541 or Them5 or Them4 or LOC100772859 or LOC100773433 or LOC118238884

670. HMR 2365
   H+ + o2 + NADPH + 8z,11z-eicosadienoyl coenzyme a → 2 h2o + NADP+ + 5z,8z,11z-eicosatrienoyl coenzyme a  (cytosol)
   Genes: Fads2 or Fads1 or Fads3

671. Long-Chain-Fatty-Acid Coenzyme A Ligase
   atp c10h12n5o13p3 + CoA + 5z,8z,11z-eicosatrienoic acid ⇌ amp c10h12n5o7p + H+ + diphosphate + 5z,8z,11z-eicosatrienoyl coenzyme a  (cytosol)
   Genes: Acsl4 or Acsbg1 or Acsl3 or Acsbg2 or Slc27a2 or Acsl1 or Acsl6 or Acsl5

672. Palmitoyl Coenzyme A Hydrolase
   h2o + 5z,8z,11z-eicosatrienoyl coenzyme a → CoA + 5z,8z,11z-eicosatrienoic acid  (cytosol)
   Genes: LOC100753222 or LOC100753824 or Acot7 or Baat or LOC100756541 or Them5 or Them4 or LOC100772859 or LOC100773433 or LOC118238884

673. RE3224
   H+ + octadecenoyl-coa (n-c18:1coa) + malonyl coa c24h33n7o19p3s → co2 + CoA + (11Z)-3-oxoicosa-11-enoyl-CoA  (cytosol)
   Genes: Elovl4 or LOC100763438 or Elovl5 or Elovl2

674. RE3227
   H+ + NADPH + (11Z)-3-oxoicosa-11-enoyl-CoA ⇌ NADP+ + 3(s)-hydroxy-11-cis-eicosenoyl-coa  (cytosol)

675. RE3228
   3(s)-hydroxy-11-cis-eicosenoyl-coa ⇌ h2o + trans,cis-2,11-eicosadienoyl-coa  (cytosol)

676. RE3229
   H+ + NADPH + trans,cis-2,11-eicosadienoyl-coa ⇌ NADP+ + 11-cis-eicosenoyl-coa  (cytosol)

677. Long-Chain-Fatty-Acid Coenzyme A Ligase
   atp c10h12n5o13p3 + CoA + 11-cis-eicosenoate ⇌ amp c10h12n5o7p + diphosphate + 11-cis-eicosenoyl-coa  (cytosol)
   Genes: Acsl4 or Acsbg1 or Acsl3 or Acsbg2 or Slc27a2 or Acsl1 or Acsl6 or Acsl5

678. RE3225
   H+ + malonyl coa c24h33n7o19p3s + 11-cis-eicosenoyl-coa → co2 + CoA + 3-oxo-13cis-docosenoyl-coa  (cytosol)
   Genes: Elovl4 or LOC100763438 or Elovl5 or Elovl2

679. RE3230
   H+ + NADPH + 3-oxo-13cis-docosenoyl-coa ⇌ NADP+ + 3(s)-hydroxy-13cis-docosenoyl-coa  (cytosol)

680. RE3231
   3(s)-hydroxy-13cis-docosenoyl-coa ⇌ h2o + trans,cis-2,13-docosadienoyl-coa  (cytosol)

681. RE3232
   H+ + NADPH + trans,cis-2,13-docosadienoyl-coa ⇌ NADP+ + Docosenoyl-CoA  (cytosol)

682. RE3226
   H+ + Docosenoyl-CoA + malonyl coa c24h33n7o19p3s → co2 + CoA + 3-oxo-cis-15-tetracosaenoyl-coa  (cytosol)
   Genes: Elovl4 or LOC100763438 or Elovl5 or Elovl2

683. RE3234
   H+ + NADPH + 3-oxo-cis-15-tetracosaenoyl-coa ⇌ NADP+ + 3(s)-hydroxy-cis-15-tetracosaenoyl-coa  (cytosol)

684. RE3235
   3(s)-hydroxy-cis-15-tetracosaenoyl-coa ⇌ h2o + trans,cis-2,15-tetracosadienoyl-coa  (cytosol)

685. RE3236
   H+ + NADPH + trans,cis-2,15-tetracosadienoyl-coa ⇌ NADP+ + nervonyl coenzyme a  (cytosol)

686. Very-Long-Chain 3-Oxoacyl Coenzyme A Synthase
   H+ + nervonyl coenzyme a + malonyl coa c24h33n7o19p3s → co2 + CoA + 3-oxo-hexacosenoyl coenzyme a  (cytosol)
   Genes: Elovl5 or Elovl1 or Elovl4 or Elovl3 or Elovl7 or LOC100763438 or Elovl2

687. Very-Long-Chain 3-Oxoacyl Coenzyme A Reductase
   H+ + NADPH + 3-oxo-hexacosenoyl coenzyme a → NADP+ + 3(s)-hydroxy-hexacosenoyl coenzyme a  (cytosol)
   Genes: Hsd17b12

688. Very-Long-Chain (3R)-3-Hydroxyacyl Coenzyme A Dehydratase
   3(s)-hydroxy-hexacosenoyl coenzyme a → h2o + trans,cis-2,17-hexacosadienoyl coenzyme a  (cytosol)
   Genes: Hacd3 or Higd2a or Hacd1 or Hacd4 or Hacd2

689. Very-Long-Chain Enoyl Coenzyme A Reductase
   H+ + NADPH + trans,cis-2,17-hexacosadienoyl coenzyme a → NADP+ + 17z-hexacosenoyl coenzyme a  (cytosol)
   Genes: Tecr or Tecrl

690. Long-Chain-Fatty-Acid Coenzyme A Ligase
   atp c10h12n5o13p3 + CoA + 17z-hexacosenoic acid ⇌ amp c10h12n5o7p + diphosphate + 17z-hexacosenoyl coenzyme a  (cytosol)
   Genes: Acsl4 or Acsbg1 or Acsl3 or Acsbg2 or Slc27a2 or Acsl1 or Acsl6 or Acsl5

691. Palmitoyl Coenzyme A Hydrolase
   h2o + 17z-hexacosenoyl coenzyme a → H+ + CoA + 17z-hexacosenoic acid  (cytosol)
   Genes: LOC100753222 or LOC100753824 or Acot7 or Baat or LOC100756541 or Them5 or Them4 or LOC100772859 or LOC100773433 or LOC118238884

692. acyl-coenzyme A thioesterase (n-C24:1CoA)
   h2o + nervonyl coenzyme a → H+ + CoA + nervonic acid  (cytosol)
   Genes: Acot7 or Acot11 or Acot13 or LOC100773433

693. fatty-acid--CoA ligase
   atp c10h12n5o13p3 + CoA + nervonic acid → amp c10h12n5o7p + diphosphate + nervonyl coenzyme a  (cytosol)
   Genes: Slc27a1 or Slc27a2 or Slc27a3 or Slc27a4 or Slc27a5 or Slc27a6

694. acyl-coenzyme A thioesterase (n-C22:1CoA)
   h2o + Docosenoyl-CoA ⇌ H+ + CoA + 13z)-13-docosenoic acid  (cytosol)
   Genes: Acot7 or Acot11 or Acot13 or LOC100773433

695. fatty-acid--CoA ligase (n-C22:1)
   atp c10h12n5o13p3 + CoA + 13z)-13-docosenoic acid → amp c10h12n5o7p + diphosphate + Docosenoyl-CoA  (cytosol)
   Genes: Acsl4 or Acsbg1 or Acsl3 or Acsbg2 or Slc27a2 or Acsl1 or Acsl6 or Acsl5

696. RE3238
   h2o + 11-cis-eicosenoyl-coa ⇌ H+ + CoA + 11-cis-eicosenoate  (cytosol)

697. Stearoyl Coenzyme A 9-Desaturase
   H+ + o2 + NADPH + palmitoyl-coa (n-c16:0coa) → 2 h2o + NADP+ + 7z-hexadecenoyl coenzyme a  (cytosol)
   Genes: LOC100750890 or Scd5

698. Long-Chain-Fatty-Acid Coenzyme A Ligase
   atp c10h12n5o13p3 + CoA + 7z-hexadecenoic acid ⇌ amp c10h12n5o7p + diphosphate + 7z-hexadecenoyl coenzyme a  (cytosol)
   Genes: Acsl4 or Acsbg1 or Acsl3 or Acsbg2 or Slc27a2 or Acsl1 or Acsl6 or Acsl5

699. Palmitoyl Coenzyme A Hydrolase
   h2o + 7z-hexadecenoyl coenzyme a → H+ + CoA + 7z-hexadecenoic acid  (cytosol)
   Genes: LOC100753222 or LOC100753824 or Acot7 or Baat or LOC100756541 or Them5 or Them4 or LOC100772859 or LOC100773433 or LOC118238884

700. acyl-CoA thioesterase (C14:0)
   h2o + tetradecanoyl-coa (n-c14:0coa) → H+ + CoA + tetradecanoate (n-c14:0)  (cytosol)
   Genes: Acot7 or Acot11 or Acot13 or LOC100773433

701. fatty-acid--CoA ligase (tetradecanoate)
   atp c10h12n5o13p3 + CoA + tetradecanoate (n-c14:0) → amp c10h12n5o7p + diphosphate + tetradecanoyl-coa (n-c14:0coa)  (cytosol)
   Genes: Acsl3

702. Stearoyl Coenzyme A 9-Desaturase
   H+ + o2 + NADPH + tetradecanoyl-coa (n-c14:0coa) → 2 h2o + NADP+ + 9e-tetradecenoyl coenzyme a  (cytosol)
   Genes: LOC100750890 or Scd5

703. Long-Chain-Fatty-Acid Coenzyme A Ligase
   atp c10h12n5o13p3 + CoA + 9e-tetradecenoic acid (n-c14:1) ⇌ amp c10h12n5o7p + diphosphate + 9e-tetradecenoyl coenzyme a  (cytosol)
   Genes: Acsl4 or Acsbg1 or Acsl3 or Acsbg2 or Slc27a2 or Acsl1 or Acsl6 or Acsl5

704. Palmitoyl Coenzyme A Hydrolase
   h2o + 9e-tetradecenoyl coenzyme a → H+ + CoA + 9e-tetradecenoic acid (n-c14:1)  (cytosol)
   Genes: LOC100753222 or LOC100753824 or Acot7 or Baat or LOC100756541 or Them5 or Them4 or LOC100772859 or LOC100773433 or LOC118238884

705. Stearoyl Coenzyme A 9-Desaturase
   H+ + o2 + NADPH + tetradecanoyl-coa (n-c14:0coa) → 2 h2o + NADP+ + cis-7-tetradecenoyl-CoA  (cytosol)
   Genes: LOC100750890 or Scd5

706. Long-Chain-Fatty-Acid Coenzyme A Ligase
   atp c10h12n5o13p3 + CoA + 7z-tetradecenoic acid ⇌ amp c10h12n5o7p + diphosphate + cis-7-tetradecenoyl-CoA  (cytosol)
   Genes: Acsl4 or Acsbg1 or Acsl3 or Acsbg2 or Slc27a2 or Acsl1 or Acsl6 or Acsl5

707. Palmitoyl Coenzyme A Hydrolase
   h2o + cis-7-tetradecenoyl-CoA → H+ + CoA + 7z-tetradecenoic acid  (cytosol)
   Genes: LOC100763447 or LOC100753824 or Acot7 or Baat or LOC100756541 or Them5 or Them4 or LOC100772859 or LOC100773433 or LOC118238884

708. Stearoyl Coenzyme A 9-Desaturase
   H+ + o2 + NADPH + tetradecanoyl-coa (n-c14:0coa) → 2 h2o + NADP+ + (5Z)-tetradecenoyl-CoA(4-)  (cytosol)
   Genes: LOC100750890 or Scd5

709. Long-Chain-Fatty-Acid Coenzyme A Ligase
   atp c10h12n5o13p3 + CoA + 5z-tetradecenoic acid ⇌ amp c10h12n5o7p + diphosphate + (5Z)-tetradecenoyl-CoA(4-)  (cytosol)
   Genes: Acsl4 or Acsbg1 or Acsl3 or Acsbg2 or Slc27a2 or Acsl1 or Acsl6 or Acsl5

710. Palmitoyl Coenzyme A Hydrolase
   h2o + (5Z)-tetradecenoyl-CoA(4-) → H+ + CoA + 5z-tetradecenoic acid  (cytosol)
   Genes: LOC100753222 or LOC100753824 or Acot7 or Baat or LOC100756541 or Them5 or Them4 or LOC100772859 or LOC100773433 or LOC118238884

711. Long-Chain-Fatty-Acid Coenzyme A Ligase
   atp c10h12n5o13p3 + CoA + tridecanoic acid ⇌ amp c10h12n5o7p + diphosphate + tridecanoyl coenzyme a  (cytosol)
   Genes: Acsl4 or Acsbg1 or Acsl3 or Acsbg2 or Slc27a2 or Acsl1 or Acsl6 or Acsl5

712. Palmitoyl Coenzyme A Hydrolase
   h2o + tridecanoyl coenzyme a → H+ + CoA + tridecanoic acid  (cytosol)
   Genes: LOC100753222 or LOC100753824 or Acot7 or Baat or LOC100756541 or Them5 or Them4 or LOC100772859 or LOC100773433 or LOC118238884

713. Fatty-Acyl Coenzyme A Synthase (N-C14:0CoA), EC 2.3.1.86
   3 H+ + 2 NADPH + malonyl coa c24h33n7o19p3s + dodecanoyl-coa (n-c12:0coa) → h2o + co2 + 2 NADP+ + CoA + tetradecanoyl-coa (n-c14:0coa)  (cytosol)
   Genes: Fasn or ((Fasn and LOC100763438) and Elovl5 and Elovl2)

714. acyl-CoA thioesterase (C12:0)
   h2o + dodecanoyl-coa (n-c12:0coa) → H+ + CoA + dodecanoate (n-c12:0)  (cytosol)
   Genes: Acot7 or Acot11 or Acot13 or LOC100773433

715. fatty-acid biosynthesis (n-C14:0ACP)
   3 H+ + 2 NADPH + dodecanoyl-acp (n-c12:0acp) + malonyl coa c24h33n7o19p3s → h2o + co2 + 2 NADP+ + CoA + myristoyl-acp (n-c14:0acp)  (cytosol)
   Genes: Fasn

716. fatty-acyl-ACP hydrolase
   h2o + myristoyl-acp (n-c14:0acp) → H+ + tetradecanoate (n-c14:0) + acyl carrier protein  (cytosol)
   Genes: Fasn or Olah

717. fatty-acid biosynthesis (n-C16:0ACP)
   3 H+ + 2 NADPH + myristoyl-acp (n-c14:0acp) + malonyl coa c24h33n7o19p3s → h2o + co2 + 2 NADP+ + CoA + palmitoyl-acp (n-c16:0acp)  (cytosol)
   Genes: Fasn

718. fatty-acyl-ACP hydrolase
   h2o + palmitoyl-acp (n-c16:0acp) → H+ + hexadecanoate (n-c16:0) + acyl carrier protein  (cytosol)
   Genes: Fasn or Olah

719. fatty-acid biosynthesis (n-C18:0ACP)
   3 H+ + 2 NADPH + palmitoyl-acp (n-c16:0acp) + malonyl coa c24h33n7o19p3s → h2o + co2 + 2 NADP+ + CoA + octadecanoyl-acp (n-c18:0acp)  (cytosol)
   Genes: Fasn

720. Oleoyl-Acp Hydrolase
   h2o + octadecanoyl-acp (n-c18:0acp) → H+ + octadecanoate (n-c18:0) + acyl carrier protein  (cytosol)
   Genes: Fasn

721. Hexadecanoyl-[Acyl-Carrier Protein:Malonyl Coenzyme A C-Acyltransferase (Decarboxylating, Oxoacyl- And Enoyl-Reducing And Thioester-Hydrolysing) Fatty Acid Biosynthesis
   NADP+ + palmitoyl-acp (n-c16:0acp) → H+ + NADPH + trans-hexadec-2-enoyl-[acyl-carrier protein]  (cytosol)
   Genes: Fasn

722. 3-Oxoacyl-Acp Synthase, Mitochondrial Polyunsaturated Fatty Acid Biosynthesis
   H+ + malonyl-[acyl-carrier protein] + palmitoyl-acp (n-c16:0acp) → co2 + acyl carrier protein + 3-oxooctadecanoyl-[acyl-carrier protein]  (cytosol)
   Genes: Fasn

723. Fatty Acid Synthase Polyunsaturated Fatty Acid Biosynthesis
   H+ + NADPH + 3-oxooctadecanoyl-[acyl-carrier protein] → NADP+ + (r)-3-hydroxyoctadecanoyl-[acyl-carrier protein]  (cytosol)
   Genes: Fasn

724. 3-hydroxyacyl-[acyl-carrier-protein] dehydratase
   (r)-3-hydroxyoctadecanoyl-[acyl-carrier protein] → h2o + trans-octadec-2-enoyl-[acyl-carrier protein]  (cytosol)
   Genes: Fasn

725. Fatty Acid Synthase Polyunsaturated Fatty Acid Biosynthesis
   H+ + NADPH + trans-octadec-2-enoyl-[acyl-carrier protein] → NADP+ + octadecanoyl-acp (n-c18:0acp)  (cytosol)
   Genes: Fasn

726. Tetradecanoyl-[Acyl-Carrier Protein]:Malonyl Coenzyme A C-Acyltransferase (Decarboxylating, Oxoacyl- And Enoyl-Reducing And Thioester-Hydrolysing) Fatty Acid Biosynthesis
   NADP+ + myristoyl-acp (n-c14:0acp) → H+ + NADPH + trans-tetradec-2-enoyl-[acyl-carrier protein]  (cytosol)
   Genes: Fasn

727. Dodecanoyl-[Acyl-Carrier Protein]: Malonyl Coenzyme A C-Acyltransferase (Decarboxylating, Oxoacyl- And Enoyl-Reducing And Thioester-Hydrolysing) Fatty Acid Biosynthesis
   NADP+ + dodecanoyl-acp (n-c12:0acp) → H+ + NADPH + trans-dodec-2-enoyl-[acyl-carrier protein]  (cytosol)
   Genes: Fasn

728. Decanoyl-[Acyl-Carrier Protein]:Malonyl Coenzyme A C-Acyltransferase (Decarboxylating, Oxoacyl- And Enoyl-Reducing And Thioester-Hydrolysing) Fatty Acid Biosynthesis
   NADP+ + decanoyl-acp → H+ + NADPH + trans-dec-2-enoyl-[acyl-carrier protein]  (cytosol)
   Genes: Fasn

729. (3R)-3-Hydroxydecanoyl-[Acyl-Carrier-Protein]:NADP+ Oxidoreductase Fatty Acid Biosynthesis
   NADP+ + (r)-3-hydroxydecanoyl-[acyl-carrier protein] → H+ + NADPH + 3-oxodecanoyl-[acyl-carrier protein]  (cytosol)
   Genes: Fasn

730. 3-oxoacyl-[acyl-carrier-protein] synthase (n-C6:0), EC 2.3.1.86
   H+ + malonyl-[acyl-carrier protein] + butyryl-acp (n-c4:0acp) → co2 + acyl carrier protein + 3-oxohexanoyl-[acyl-carrier protein]  (cytosol)
   Genes: Fasn

731. 3-oxoacyl-[acyl-carrier-protein] reductase (n-C6:0), EC 1.1.1.100, 2.3.1.-, 2.3.1.85
   H+ + NADPH + 3-oxohexanoyl-[acyl-carrier protein] → NADP+ + (r)-3-hydroxyhexanoyl-[acyl-carrier protein]  (cytosol)
   Genes: Fasn

732. (3R)-3-Hydroxybutanoyl-[Acyl-Carrier-Protein] Hydro-Lyase Fatty Acid Biosynthesis, EC 2.3.1.-, 2.3.1.85, 2.3.1.86
   (r)-3-hydroxyhexanoyl-[acyl-carrier protein] → h2o + trans-hex-2-enoyl-[acyl-carrier protein]  (cytosol)
   Genes: Fasn

733. enoyl-[acyl-carrier-protein] reductase (NADPH) (n-C6:0), EC 2.3.1.86
   H+ + NADPH + trans-hex-2-enoyl-[acyl-carrier protein] → NADP+ + hexanoyl-acp (n-c6:0acp)  (cytosol)
   Genes: Fasn

734. 3-oxoacyl-[acyl-carrier-protein] synthase (n-C8:0), EC 2.3.1.86
   H+ + malonyl-[acyl-carrier protein] + hexanoyl-acp (n-c6:0acp) → co2 + acyl carrier protein + 3-oxooctanoyl-[acyl-carrier protein]  (cytosol)
   Genes: Fasn

Subsystem: FATTY ACID METABOLISM